EMBL GEMs Bacillus mycoides ATCC 6462: Membrane bioenergetics
Organism: Bacillus mycoides ATCC 6462
4 reactions and 12 genes.
The model file names no subsystems; reactions are grouped by the subsystem or pathway that their identifiers have in BiGG, VMH, KEGG or MetaCyc, so a group may be only a fragment of its pathway.

reaction | equation | compartment | EC | gene rule | PMID
FMNRy: FMN reductase  NADPH dependent | FMN + H+ + NADPH -> NADP+ + Flavin mononucleotide reduced | cytosol | - | WP_002126543.1 | -
CYTB_B2: Menaquinol oxidase  71 protons | 2 H+ [cytosol] + 0.5 O2 [cytosol] + Menaquinol 7 [cytosol] -> H2O [cytosol] + 2 H+ [extracellular space] + Menaquinone 7 [cytosol] | several | - | (WP_002034780.1 and EXW63_RS15480) or (WP_002126904.1 and cydB) | -
NADH4: NADH dehydrogenase  Menaquinone 7  no proton | H+ + NADH + Menaquinone 7 -> NAD+ + Menaquinol 7 | cytosol | - | EXW63_RS16135 or WP_002067919.1 or WP_003192154.1 | -
CYTB_B3: Menauinol oxidase  72 protons | 4 H+ [cytosol] + 0.5 O2 [cytosol] + Menaquinol 7 [cytosol] -> H2O [cytosol] + 4 H+ [extracellular space] + Menaquinone 7 [cytosol] | several | - | WP_002010605.1 and WP_002029841.1 and WP_002029843.1 and qoxB | -

Genes: WP_002034780.1, EXW63_RS15480, WP_002126904.1, cydB, WP_002010605.1, WP_002029841.1, WP_002029843.1, qoxB, WP_002126543.1, EXW63_RS16135, WP_002067919.1, WP_003192154.1